Inositol phosphate metabolism in an organism or community that the file does not name
Subsystem of Model Exported from COBRA Toolbox (emilpaulitz/PCM), a genome-scale metabolic model of an organism or community that the file does not name. It holds 6 reactions and 3 genes.

1. 1D-myo-inositol-3-phosphate lyase (isomerizing) (R07324), EC 5.5.1.4
   D-Glucose 6-phosphate + 0.446876 prot_standard => 1D-myo-Inositol 3-phosphate  (chloroplast)
   Rhea 10716, 10717; KEGG R07324; MetaNetX MNXR195410

2. 1D-myo-inositol 3-phosphate phosphohydrolase (R01187_EXP_1), EC 3.1.3.25
   H2O, water + 1D-myo-Inositol 3-phosphate + 0.0419206 prot_Q94F00 => Orthophosphate + 2 H+, proton + myo-Inositol  (chloroplast)
   Genes: At1g31190
   Rhea 30739, 30740; KEGG R01187; MetaNetX MNXR195409
   Note: Imported from aragem model, gpr from Uniprot

3. ATP:1D-myo-inositol 3-phosphotransferase; (R07279), EC 2.7.1.64
   Adenosine 5-triphosphate + H+, proton + myo-Inositol + 0.446876 prot_standard => Adenosine 5-diphosphate + 1D-myo-Inositol 3-phosphate  (chloroplast)
   Rhea 21804, 21805; KEGG R07279; MetaNetX MNXR110962
   Note: Evidence and GPR from Uniprot or BRENDA

4. 1D-myo-inositol 3-phosphate phosphohydrolase (R01187_EXP_2), EC 3.1.3.25
   H2O, water + 1D-myo-Inositol 3-phosphate + 0.03963 prot_Q6NPM8 => Orthophosphate + 2 H+, proton + myo-Inositol  (chloroplast)
   Genes: At4g39120
   Rhea 30739, 30740; KEGG R01187; MetaNetX MNXR195409
   Note: Imported from aragem model, gpr from Uniprot

5. D-glyceraldehyde-3-phosphate aldose-ketose-isomerase (R01015), EC 5.3.1.1
   Glyceraldehyde 3-phosphate + 0.00227585 prot_G00544 => glycerone phosphate  (chloroplast)
   Genes: ATKyr_1_2G22440
   Rhea 18585, 18586; KEGG R01015; MetaNetX MNXR146574

6. D-glyceraldehyde-3-phosphate aldose-ketose-isomerase (reversible) (R01015_REV), EC 5.3.1.1
   glycerone phosphate + 0.00710571 prot_G00544 => Glyceraldehyde 3-phosphate  (chloroplast)
   Genes: ATKyr_1_2G22440
   Rhea 18585, 18586; KEGG R01015; MetaNetX MNXR146574

Genes: ATKyr_1_2G22440, At1g31190, At4g39120